rosmarinic acid biosynthesis I in an organism or community that the file does not name
Subsystem of 382_genome (pavan-kumar-s/community_modelling), a genome-scale metabolic model of an organism or community that the file does not name. It holds 8 reactions and 5 genes.

1. L-Tryptophan:2-oxoglutarate aminotransferase (rxn00483_c0), EC 2.6.1.27
   2-Oxoglutarate + L-Tryptophan <-> L-Glutamate + Indolepyruvate  (cytosol)
   Genes: NODE_1_2855921_2857111 or NODE_2_78415_77228
   KEGG R00684; MetaNetX MNXR104947

2. 5-Hydroxy-L-tryptophan:2-oxoglutarate aminotransferase (rxn01947_c0), EC 2.6.1.27
   2-Oxoglutarate + 5-Hydroxy-L-tryptophan <-> L-Glutamate + 5-Hydroxyindolepyruvate  (cytosol)
   Genes: NODE_1_2855921_2857111 or NODE_2_78415_77228
   MetaNetX MNXR107675

3. Phenyllactate:NAD+ oxidoreductase (rxn00997_c0), EC 1.1.1.237
   NAD + PLCT <-> H+ + NADH + Phenylpyruvate  (cytosol)
   Genes: NODE_2_573425_572439 or NODE_3_55344_56426
   MetaNetX MNXR106955

4. Phenyllactate:NADP+ oxidoreductase (rxn00998_c0), EC 1.1.1.237
   NADP + PLCT <-> H+ + NADPH + Phenylpyruvate  (cytosol)
   Genes: NODE_2_573425_572439 or NODE_3_55344_56426
   MetaNetX MNXR106956

5. Ferulate:CoA ligase (AMP-forming) (rxn01571_c0), EC 6.2.1.34
   ATP + CoA + Ferulate -> PPi + H+ + AMP + Feruloyl-CoA  (cytosol)
   Genes: NODE_1_271583_273154
   KEGG R02194; MetaNetX MNXR99582

6. 4-hydroxyphenyllactate:NAD+ oxidoreductase (rxn02392_c0), EC 1.1.1.237
   NAD + HPL <-> H+ + NADH + p-hydroxyphenylpyruvate  (cytosol)
   Genes: NODE_2_573425_572439 or NODE_3_55344_56426
   KEGG R03336; MetaNetX MNXR94842

7. 4-Hydroxyphenyllactate:NADP+ oxidoreductase (rxn02394_c0), EC 1.1.1.237
   NADP + HPL <-> H+ + NADPH + p-hydroxyphenylpyruvate  (cytosol)
   Genes: NODE_2_573425_572439 or NODE_3_55344_56426
   KEGG R03338; MetaNetX MNXR108104

8. 4-Hydroxyphenyllactate:NAD+ oxidoreductase (rxn02419_c0), EC 1.1.1.237
   NAD + 3-(3,4-Dihydroxyphenyl)lactate <-> H+ + NADH + 3-(3,4-Dihydroxyphenyl)pyruvate  (cytosol)
   Genes: NODE_3_55344_56426
   KEGG R03373; MetaNetX MNXR108128

Genes: NODE_1_2855921_2857111, NODE_2_78415_77228, NODE_2_573425_572439, NODE_3_55344_56426, NODE_1_271583_273154